Styrene degradation in Deinococcus peraridilitoris (strain DSM 19664 / LMG 22246 / CIP 109416 / KR-200)
Subsystem of Path2Models BMID000000142150, a genome-scale metabolic model of Deinococcus peraridilitoris (strain DSM 19664 / LMG 22246 / CIP 109416 / KR-200). It holds 2 reactions and 1 gene.
The model assigns no subsystems; reactions are grouped by the KEGG pathway of their KEGG reaction, so a group may be only a fragment of its pathway. Arrows are two-way because the pipeline did not curate directions.

1. 2-phenylacetamide amidohydrolase (MNXR706_i), EC 3.5.1.4
   H(+) + H2O + 2-phenylacetamide <-> H(+) + NH4(+) + phenylacetate  (intracellular)
   Genes: Deipe_3507
   KEGG R02540

2. R05551 (MNXR55043_i), EC 3.5.1.4, 3.5.1.49
   H2O + acrylamide <-> acrylate + NH4(+)  (intracellular)
   Genes: Deipe_3507
   KEGG R05551